One subsystem of AGORA2 Bifidobacterium animalis subsp lactis BS 01, a genome-scale metabolic model of Bifidobacterium animalis subsp lactis BS 01, version 2.01: 23 reactions and 20 genes.

reaction | equation | compartment | EC | gene rule | PMID
2-Aryl-2-methylmalonate carboxy-lyase | 2-Aryl-2-methylmalonate + H+ ⇌ 2-Arylpropionate + CO2 | cytosol | - | FEM_RS07415 or WP_004219148.1 | -
alcophosphamide:NAD+ oxidoreductase | Aldophosphamide + H+ + NADH ⇌ Alcophosphamide + NAD+ | cytosol | - | WP_014482678.1 or FEM_RS02095 or FEM_RS00830 | -
2-carboxybenzaldehyde dehydrogenase | H2O + NAD+ + o-Formylbenzoic acid ⇌ 2 H+ + NADH + Phthalate | cytosol | - | WP_004218522.1 or FEM_RS01280 | -
cis-3-Chloro-2-propene-1-ol:NAD+ oxidoreductase | cis-3-Chloro-2-propene-1-ol + NAD+ ⇌ cis-3-Chloroallyl aldehyde + H+ + NADH | cytosol | - | FEM_RS02095 or FEM_RS00830 or WP_014482678.1 | -
Dichloromethane chloride-lyase (chloride-hydrolysing) | Dichloromethane + H2O ⇌ 2 Hydrochloric Acid + formaldehyde | cytosol | - | FEM_RS00655 | -
formaldehyde:NAD+ oxidoreductase (mycothiol-formylating) | formaldehyde + Mycothiol + NAD+ ⇌ H+ + NADH + S-Formylmycothiol | cytosol | - | WP_004218522.1 or FEM_RS01280 | -
5-deoxy-5-fluorocytidine aminohydrolase | 5-Deoxy-5-fluorocytidine + H2O + H+ ⇌ 5-Deoxy-5-fluorouridine + Ammonium | cytosol | - | FEM_RS05100 | -
2,6-dioxo-6-phenylhexanoate:NADP+ delta2-oxidoreductase | 2,6-Dioxo-6-phenylhexanoate + NADP+ ⇌ 2,6-Dioxo-6-phenylhexa-3-enoate + H+ + NADPH | cytosol | - | FEM_RS05920 | -
5-fluorouridine monophosphate:diphosphate phospho-alpha-D-ribosyl-transferase | 5-Fluorouracil + H+ + 5-Phospho-alpha-D-ribose 1-diphosphate ⇌ 5-Fluorouridine monophosphate + Diphosphate | cytosol | - | WP_014482961.1 or FEM_RS03175 or WP_004218848.1 | -
ATP:guanidinoethyyl-methyl-phosphate phosphotransferase | ATP + Guanidinoethyl methyl phosphate ⇌ ADP + H+ + N-Phosphoguanidinoethyl methyl phosphate | cytosol | - | WP_004218141.1 or FEM_RS01220 | -
2-hydroxybiphenyl-2-sulfinate sulfohydrolase | H2O + 2-(2-Hydroxyphenyl)benzenesulfinate ⇌ 2-Hydroxybiphenyl + H+ + Sulfite | cytosol | - | FEM_RS00030 | -
Trichloroethanol:NAD+ Oxidoreductase | Chloral Hydrate + H+ + NADH → Trichloroethanol + H2O + NAD+ | cytosol | 1.1.1.1 | FEM_RS02095 or FEM_RS00830 or WP_014482678.1 | -
4-Hydroxymethylsalicylaldehyde: NAD+ Oxidoreductase | 2-Hydroxy-4-hydroxymethyl-benzaldehyde + H2O + NAD+ ⇌ 4-Hydroxymethylsalicylate + 2 H+ + NADH | cytosol | - | WP_004218522.1 or FEM_RS01280 | -
1-Hydroxy-2-naphthaldehyde: NAD+ Oxidoreductase | 1-Hydroxy-2-naphthaldehyde + H2O + NAD+ ⇌ 1-Hydroxy-2-naphthoate + 2 H+ + NADH | cytosol | - | WP_004218522.1 or FEM_RS01280 | -
4-hydroxy-5-phenyltetrahydro-1,3-oxazin-2-one:NAD+ oxidoreductase | 4-Hydroxy-5-phenyltetrahydro-1,3-oxazin-2-one + NAD+ ⇌ 5-Phenyl-1,3-oxazinane-2,4-dione + H+ + NADH | cytosol | - | WP_014482678.1 or FEM_RS00830 or FEM_RS02095 | -
ATP:5-methyldeoxycytidine-5-phosphate phosphotransferase | ATP + Deoxy-5-methylcytidylate ⇌ 5-Methyldeoxycytidine diphosphate + ADP | cytosol | - | WP_004218010.1 | -
3-Methylsalicylaldehyde: NAD+ Oxidoreductase | H2O + 2-Hydroxy-3-methylbenzaldehyde + NAD+ ⇌ 3-Methylsalicylate + 2 H+ + NADH | cytosol | - | WP_004218522.1 or FEM_RS01280 | -
1-Naphthaldehyde: NAD+ Oxidoreductase | 1-Naphthaldehyde + H2O + NAD+ ⇌ alpha-Naphthoic acid + 2 H+ + NADH | cytosol | - | FEM_RS01280 or WP_004218522.1 | -
2-Naphthaldehyde: NAD+ Oxidoreductase | 2-Naphthaldehyde + H2O + NAD+ ⇌ beta-Naphthoic acid + 2 H+ + NADH | cytosol | - | WP_004218522.1 or FEM_RS01280 | -
2-phenyl-1,3-propanediol monocarbamate:NAD+ oxidoreductase | 2-Phenyl-1,3-propanediol monocarbamate + NAD+ ⇌ 3-Carbamoyl-2-phenylpropionaldehyde + H+ + NADH | cytosol | - | FEM_RS02095 or FEM_RS00830 or WP_014482678.1 | -
trans-3-Chloro-2-propene-1-ol:NAD+ oxidoreductase | NAD+ + trans-3-Chloro-2-propene-1-ol ⇌ H+ + NADH + trans-3-Chloroallyl aldehyde | cytosol | - | FEM_RS00830 or FEM_RS02095 or WP_014482678.1 | -
6-thioinosine 5-monophosphate:NAD+ oxidoreductase | 6-Thioinosine 5-monophosphate + H2O + NAD+ ⇌ 6-Thioxanthine 5-monophosphate + H+ + NADH | cytosol | - | WP_050809057.1 | -
ATP:viomycin O-phosphotransferase | ATP + Viomycin ⇌ ADP + H+ + O-Phosphoviomycin | cytosol | - | WP_004268646.1 or WP_004268723.1 | -

Genes: FEM_RS07415, WP_004219148.1, WP_014482678.1, FEM_RS02095, FEM_RS00830, WP_004218522.1, FEM_RS01280, FEM_RS00655, FEM_RS05100, FEM_RS05920, WP_014482961.1, FEM_RS03175, WP_004218848.1, WP_004218141.1, FEM_RS01220, FEM_RS00030, WP_004218010.1, WP_050809057.1, WP_004268646.1, WP_004268723.1

Subsystem: Xenobiotics metabolism